Bile acid synthesis in Pseudomonas aeruginosa PAO1
Subsystem of pair5_40-250REF (csiro/PLUM), a genome-scale metabolic model of Pseudomonas aeruginosa PAO1. It holds 3 reactions.
The model file names no subsystems; reactions are grouped by the subsystem or pathway that their identifiers have in BiGG, VMH, KEGG or MetaCyc, so a group may be only a fragment of its pathway.

- Cholate c + UDP-D-glucuronate => Cholic acid-24glucuronide, CA-24G + UDP in the cytosol. UDP-Glucuronosyltransferase (UGT) cytosolic (cholic acid), no gene assigned.
- 3'-Phosphoadenylyl sulfate + Taurochenodeoxycholate => Adenosine 3',5'-bisphosphate + Taurochenodeoxycholic acid 3-sulfate + H+ in the cytosol. Taurochenodeoxycholic acid sulfotransferase, no gene assigned.
- Glycodeoxycholic Acid + 3'-Phosphoadenylyl sulfate => Glycodeoxycholic acid 3-sulfate + H+ + Adenosine 3',5'-bisphosphate in the cytosol. Glycodeoxycholic acid sulfotransferase, no gene assigned.